One subsystem of Generated from BioCyc Pathway/Genome Database (bernardnguyen/RetSynth), a genome-scale metabolic model of an organism or community that the file does not name: 4 reactions.

reaction | equation | compartment | EC | gene rule | PMID
RXN-13486 | taxusin + NADPH + oxygen + H+ -> 2alpha-hydroxytaxusin + NADP+ + H2O | CCO-CYTOSOL | 1.14.13.- | - | -
RXN-13488 | 2alpha-hydroxytaxusin + NADPH + oxygen + H+ -> 2alpha, 7beta-dihydroxytaxusin + NADP+ + H2O | CCO-CYTOSOL | 1.14.13.- | - | -
taxoid 7beta-hydroxylase | taxusin + oxygen + NADPH + H+ -> 7beta-hydroxytaxusin + NADP+ + H2O | CCO-CYTOSOL | 1.14.13.147 | - | -
taxoid 7beta,2alpha-hydroxylase | 7beta-hydroxytaxusin + NADPH + oxygen + H+ -> 2alpha, 7beta-dihydroxytaxusin + NADP+ + H2O | CCO-CYTOSOL | 1.14.13.- | - | -

Subsystem: 2alpha,7beta-dihydroxylation of taxusin